One subsystem of KBase model GCF_000265295.1, a genome-scale metabolic model of Sulfurospirillum barnesii SES-3: 4 reactions and 4 genes.
The model file names no subsystems; reactions are grouped by the subsystem or pathway that their identifiers have in BiGG, VMH, KEGG or MetaCyc, so a group may be only a fragment of its pathway.

- Glucose-1-phosphate + TTP <=> PPi + dTDPglucose in the cytosol. dTTP:alpha-D-glucose-1-phosphate thymidylyltransferase (EC 2.7.7.24), encoded by SULBA_RS09310.
- dTDPglucose => H2O + dTDP-4-oxo-6-deoxy-D-glucose in the cytosol. dTDPglucose 4,6-hydro-lyase (EC 4.2.1.46), encoded by SULBA_RS09285 and SULBA_RS09305 and SULBA_RS12135.
- dTDP-4-oxo-6-deoxy-D-glucose => dTDP-4-oxo-L-rhamnose in the cytosol. dTDP-4-dehydro-6-deoxy-D-glucose 3,5-epimerase (EC 5.1.3.13), no gene assigned.
- NADPH + H+ + dTDP-4-oxo-L-rhamnose => NADP + dTDP-rhamnose in the cytosol. dTDP-6-deoxy-L-mannose:NADP+ 4-oxidoreductase (EC 1.1.1.133), no gene assigned.

Genes: SULBA_RS09285, SULBA_RS09305, SULBA_RS12135, SULBA_RS09310

Subsystem: Streptomycin biosynthesis